AGORA2 Enterococcus faecium HM1071: Arginine and proline metabolism
Organism: Enterococcus faecium HM1071
12 reactions and 13 genes.

reaction | equation | compartment | EC | gene rule | PMID
5DOAN: 5-deoxyadenosine nuclosidase | 5-Deoxyadenosine + H2O => 5-deoxyribose + Adenine | cytosol | - | - | -
ARGDA: Arginine deiminase | L-arginine + H2O => L-citrulline + Ammonium | cytosol | 3.5.3.6 | SIC_RS12155 | -
CBMKr: Carbamate kinase | ATP + CO2 + Ammonium <=> ADP + Carbamoyl phosphate + 2 H+ | cytosol | 2.7.2.2 | SIC_RS12145 | -
EHGLAT: L-Erythro-4-Hydroxyglutamate:2-Oxoglutarate Aminotransferase | 2-Oxoglutarate + erythro-4-hydroxy-L-glutamate(1-) => 4-hydroxy-2-oxoglutarate(2-) + L-glutamate | cytosol | 2.6.1.1 | SIC_RS03815 or SIC_RS07245 or SIC_RS13905 | -
DDPGA: 2-dehydro-3-deoxy-phosphogluconate aldolase | 4-hydroxy-2-oxoglutarate(2-) <=> glyoxylate + Pyruvate | cytosol | 4.1.2.14 | SIC_RS08960 and (SIC_RS08960 or SIC_RS06285) | -
GLU5K: glutamate 5-kinase | ATP + L-glutamate => ADP + L-Glutamate 5-phosphate | cytosol | 2.7.2.11 | 1157447.3.2843.peg | -
G5SDr: Glutamate-5-semialdehyde dehydrogenase, reversible | L-Glutamate 5-phosphate + H+ + NADPH <=> L-Glutamate 5-semialdehyde + NADP+ + phosphate | cytosol | 1.2.1.41 | 1157447.3.2844.peg | -
ORNTAC: ornithine transacetylase | N(2)-acetyl-L-ornithine + L-glutamate <=> N-acetyl-L-glutamate(2-) + Ornithine | cytosol | 2.3.1.35 | 1157447.3.1606_17.peg | -
ORNCD: ornithine cyclodeaminase | Ornithine => Ammonium + L-proline | cytosol | 4.3.1.12 | 1157447.3.1626.peg | -
P5CRyr: L-ProlineNADP+ 5-oxidoreductase | NADP+ + L-proline <=> 1-Pyrroline-5-carboxylate + 2 H+ + NADPH | cytosol | 1.5.1.2 | SIC_RS14565 | -
PRO1x: L-ProlineNAD+ 5-Oxidoreductase | NAD+ + L-proline => 1-Pyrroline-5-carboxylate + 2 H+ + NADH | cytosol | 1.5.1.2, 1.5.99.8 | SIC_RS14565 | -
MTAN: methylthioadenosine nucleosidase | 5-Methylthioadenosine + H2O => 5-Methylthio-D-ribose + Adenine | cytosol | 3.2.2.16 | SIC_RS13965 and SIC_RS13965 | -

Genes: SIC_RS12155, SIC_RS12145, SIC_RS08960, SIC_RS06285, SIC_RS03815, SIC_RS07245, SIC_RS13905, 1157447.3.2844.peg, 1157447.3.2843.peg, SIC_RS13965, 1157447.3.1626.peg, 1157447.3.1606_17.peg, SIC_RS14565